Pathway: Nucleotide metabolism - Acinetobacter lactucae
KEGG pathway alc01232
Organism: Acinetobacter lactucae (Prokaryotes > Bacteria > other Gammaproteobacteria > Acinetobacter)
Derived from the reference map by orthology, which does not show that the pathway is active here.
Class: Pathway map

## Deoxyribonucleotide biosynthesis, ADP/GDP/CDP/UDP => dATP/dGTP/dCTP/dUTP (module M00053, complete in this genome)
(1) ADP => dADP. dADP + Thioredoxin disulfide + H2O <=> Thioredoxin + ADP (R02017, EC 1.17.4.1). Catalysed by ribonucleoside-diphosphate reductase alpha chain: OTEC02_15215; ribonucleoside-diphosphate reductase beta chain: OTEC02_15225.
(2) dADP <=> dATP. ATP + dADP <=> ADP + dATP (R01137, EC 2.7.4.6). Catalysed by nucleoside-diphosphate kinase: OTEC02_16260.
(3) New starting compound: GDP => dGDP. dGDP + Thioredoxin disulfide + H2O <=> GDP + Thioredoxin (R02019, EC 1.17.4.1). Catalysed by ribonucleoside-diphosphate reductase alpha chain: OTEC02_15215; ribonucleoside-diphosphate reductase beta chain: OTEC02_15225.
(4) dGDP <=> dGTP. ATP + dGDP <=> ADP + dGTP (R01857, EC 2.7.4.6). Catalysed by nucleoside-diphosphate kinase: OTEC02_16260.
(5) New starting compound: CDP => dCDP. dCDP + Thioredoxin disulfide + H2O <=> Thioredoxin + CDP (R02024, EC 1.17.4.1). Catalysed by ribonucleoside-diphosphate reductase alpha chain: OTEC02_15215; ribonucleoside-diphosphate reductase beta chain: OTEC02_15225.
(6) dCDP <=> dCTP. ATP + dCDP <=> ADP + dCTP (R02326, EC 2.7.4.6). Catalysed by nucleoside-diphosphate kinase: OTEC02_16260.
(7) New starting compound: UDP <=> dUDP. dUDP + Thioredoxin disulfide + H2O <=> Thioredoxin + UDP (R02018, EC 1.17.4.1). Catalysed by ribonucleoside-diphosphate reductase alpha chain: OTEC02_15215; ribonucleoside-diphosphate reductase beta chain: OTEC02_15225.
(8) dUDP <=> dUTP. ATP + dUDP <=> ADP + dUTP (R02331, EC 2.7.4.6). Catalysed by nucleoside-diphosphate kinase: OTEC02_16260.

## Pyrimidine deoxyribonucleotide biosynthesis, UDP => dTTP (module M00938, complete in this genome)
(1) UDP <=> dUDP. Reaction R02018 (OTEC02_15215, OTEC02_15225), as in step 7 of module M00053.
(2) dUDP <=> dUTP. Reaction R02331 (OTEC02_16260), as in step 8 of module M00053.
(3) dUTP => dUMP. dUTP + H2O <=> dUMP + Diphosphate (R02100, EC 3.6.1.23). Catalysed by dUTP diphosphatase: OTEC02_14520.
(4) dUMP => dTMP. dUMP + 5,10-Methylenetetrahydrofolate <=> Dihydrofolate + dTMP (R02101, EC 2.1.1.45). Catalysed by thymidylate synthase: OTEC02_16460.
(5) dTMP => dTDP. ATP + dTMP <=> ADP + dTDP (R02094, EC 2.7.4.9). Catalysed by dTMP kinase: OTEC02_04740.
(6) dTDP <=> dTTP. ATP + dTDP <=> ADP + dTTP (R02093, EC 2.7.4.6). Catalysed by nucleoside-diphosphate kinase: OTEC02_16260.

## Guanine ribonucleotide biosynthesis, IMP => GDP,GTP (module M00050, complete in this genome)
(1) IMP => Xanthosine 5'-phosphate. IMP + NAD+ + H2O <=> Xanthosine 5'-phosphate + NADH + H+ (R01130, EC 1.1.1.205). Catalysed by IMP dehydrogenase: OTEC02_00815.
(2) Xanthosine 5'-phosphate => GMP. ATP + Xanthosine 5'-phosphate + Ammonia <=> AMP + Diphosphate + GMP (R01230, EC 6.3.5.2). Catalysed by GMP synthase (glutamine-hydrolysing): OTEC02_06840, OTEC02_18060. Alternatively: ATP + Xanthosine 5'-phosphate + L-Glutamine + H2O <=> AMP + Diphosphate + GMP + L-Glutamate (R01231, EC 6.3.5.2). Catalysed by GMP synthase (glutamine-hydrolysing): OTEC02_06840, OTEC02_18060.
(3) GMP <=> GDP. ATP + GMP <=> ADP + GDP (R00332, EC 2.7.4.8). Catalysed by guanylate kinase: OTEC02_01625.
(4) GDP <=> GTP. ATP + GDP <=> ADP + GTP (R00330, EC 2.7.4.6). Catalysed by nucleoside-diphosphate kinase: OTEC02_16260.

## Pyrimidine ribonucleotide biosynthesis, UMP => UDP/UTP,CDP/CTP (module M00052, complete in this genome)
(1) UMP <=> UDP. ATP + UMP <=> ADP + UDP (R00158, EC 2.7.4.22). Catalysed by uridylate kinase: OTEC02_07565.
(2) UDP <=> UTP. ATP + UDP <=> ADP + UTP (R00156, EC 2.7.4.6). Catalysed by nucleoside-diphosphate kinase: OTEC02_16260.
(3) UTP => CTP. ATP + UTP + Ammonia <=> ADP + Orthophosphate + CTP (R00571, EC 6.3.4.2). Catalysed by CTP synthase: pyrG (OTEC02_07985). Alternatively: ATP + UTP + L-Glutamine + H2O <=> ADP + Orthophosphate + CTP + L-Glutamate (R00573, EC 6.3.4.2). Catalysed by CTP synthase: pyrG.
(4) CTP <=> CDP. ATP + CDP <=> ADP + CTP (R00570, EC 2.7.4.6). Catalysed by nucleoside-diphosphate kinase: OTEC02_16260.

## Adenine ribonucleotide degradation, AMP => Urate (module M00958, complete in this genome)
(1) AMP => IMP. Reaction R00181. No gene is listed for this step.
(2) IMP => Inosine. IMP + H2O <=> Inosine + Orthophosphate (R01126, EC 3.1.3.5, 3.1.3.-). Catalysed by 5'-nucleotidase: OTEC02_09455; 5'/3'-nucleotidase: OTEC02_05215; GMP/IMP 5'-nucleotidase: OTEC02_07645.
(3) From the substrate of step 1: AMP => Adenosine. AMP + H2O <=> Adenosine + Orthophosphate (R00183, EC 3.1.3.5). Catalysed by 5'-nucleotidase: OTEC02_09455; 5'/3'-nucleotidase: OTEC02_05215.
(4) Adenosine => Inosine. Adenosine + H2O <=> Inosine + Ammonia (R01560, EC 3.5.4.4). Catalysed by adenosine deaminase: OTEC02_15450; purine-nucleoside/S-methyl-5'-thioadenosine phosphorylase / adenosine deaminase: OTEC02_14730.
(5) Inosine <=> Hypoxanthine. Inosine + Orthophosphate <=> Hypoxanthine + alpha-D-Ribose 1-phosphate (R01863, EC 2.4.2.1). Catalysed by purine-nucleoside/S-methyl-5'-thioadenosine phosphorylase / adenosine deaminase: OTEC02_14730; purine/pyrimidine-nucleoside phosphorylase: OTEC02_17145.
(6) Hypoxanthine => Xanthine. Hypoxanthine + NAD+ + H2O <=> Xanthine + NADH + H+ (R01768, EC 1.17.1.4). Catalysed by xanthine dehydrogenase small subunit: OTEC02_05455; xanthine dehydrogenase large subunit: OTEC02_05460.
(7) Xanthine => Urate. Xanthine + NAD+ + H2O <=> Urate + NADH + H+ (R02103, EC 1.17.1.4). Catalysed by xanthine dehydrogenase small subunit: OTEC02_05455; xanthine dehydrogenase large subunit: OTEC02_05460.

## Adenine ribonucleotide biosynthesis, IMP => ADP,ATP (module M00049, complete in this genome)
(1) IMP => N6-(1,2-Dicarboxyethyl)-AMP. GTP + IMP + L-Aspartate <=> GDP + Orthophosphate + N6-(1,2-Dicarboxyethyl)-AMP (R01135, EC 6.3.4.4). Catalysed by adenylosuccinate synthase: OTEC02_13180.
(2) N6-(1,2-Dicarboxyethyl)-AMP => AMP. N6-(1,2-Dicarboxyethyl)-AMP <=> Fumarate + AMP (R01083, EC 4.3.2.2). Catalysed by adenylosuccinate lyase: OTEC02_05175.
(3) AMP <=> ADP. ATP + AMP <=> 2 ADP (R00127, EC 2.7.4.3). Catalysed by adenylate kinase: OTEC02_13765.
(4) ADP <=> ATP. ATP + NDP <=> ADP + Nucleoside triphosphate (R00331, EC 2.7.4.6). Catalysed by nucleoside-diphosphate kinase: OTEC02_16260.

## Guanine ribonucleotide degradation, GMP => Urate (module M00959, complete in this genome)
(1) GMP => Guanosine. GMP + H2O <=> Guanosine + Orthophosphate (R01227, EC 3.1.3.5, 3.1.3.-). Catalysed by 5'-nucleotidase: OTEC02_09455; 5'/3'-nucleotidase: OTEC02_05215; GMP/IMP 5'-nucleotidase: OTEC02_07645.
(2) Guanosine <=> Guanine. Guanosine + Orthophosphate <=> Guanine + alpha-D-Ribose 1-phosphate (R02147, EC 2.4.2.1). Catalysed by purine-nucleoside/S-methyl-5'-thioadenosine phosphorylase / adenosine deaminase: OTEC02_14730; purine/pyrimidine-nucleoside phosphorylase: OTEC02_17145.
(3) Guanine => Xanthine. Guanine + H2O <=> Xanthine + Ammonia (R01676, EC 3.5.4.3). Catalysed by guanine deaminase: OTEC02_11800, OTEC02_18840.
(4) Xanthine => Urate. Reaction R02103 (OTEC02_05455, OTEC02_05460), as in step 7 of module M00958.

## Further reactions
- Adenine => Hypoxanthine. Adenine + H2O <=> Hypoxanthine + Ammonia (R01244, EC 3.5.4.2). Catalysed by adenine deaminase: OTEC02_13230.
- Hypoxanthine => IMP. IMP + Diphosphate <=> Hypoxanthine + 5-Phospho-alpha-D-ribose 1-diphosphate (R01132, EC 2.4.2.8). Catalysed by hypoxanthine phosphoribosyltransferase: OTEC02_18845.
- dGTP => Deoxyguanosine. dGTP + H2O <=> Deoxyguanosine + Triphosphate (R01856, EC 3.1.5.1). Catalysed by dGTPase: OTEC02_04625.
- dGMP => Deoxyguanosine. dGMP + H2O <=> Deoxyguanosine + Orthophosphate (R01968, EC 3.1.3.5). Catalysed by 5'-nucleotidase: OTEC02_09455; 5'/3'-nucleotidase: OTEC02_05215.
- Guanine => GMP. GMP + Diphosphate <=> Guanine + 5-Phospho-alpha-D-ribose 1-diphosphate (R01229, EC 2.4.2.22, 2.4.2.8). Catalysed by hypoxanthine phosphoribosyltransferase: OTEC02_18845; xanthine phosphoribosyltransferase: OTEC02_02350.
- dGMP <=> dGDP. ATP + dGMP <=> ADP + dGDP (R02090, EC 2.7.4.8). Catalysed by guanylate kinase: OTEC02_01625.
- Uracil => UMP. UMP + Diphosphate <=> Uracil + 5-Phospho-alpha-D-ribose 1-diphosphate (R00966, EC 2.4.2.9). Catalysed by uracil phosphoribosyltransferase: OTEC02_15125.
- UMP => Uridine. UMP + H2O <=> Uridine + Orthophosphate (R00963, EC 3.1.3.5). Catalysed by 5'-nucleotidase: OTEC02_09455; 5'/3'-nucleotidase: OTEC02_05215.
- Uridine <=> Uracil. Uridine + Orthophosphate <=> Uracil + alpha-D-Ribose 1-phosphate (R01876, EC 2.4.2.2). Catalysed by purine/pyrimidine-nucleoside phosphorylase: OTEC02_17145.
- CMP => Cytidine. CMP + H2O <=> Cytidine + Orthophosphate (R00511, EC 3.1.3.5). Catalysed by 5'-nucleotidase: OTEC02_09455; 5'/3'-nucleotidase: OTEC02_05215.
- CMP <=> CDP. ATP + CMP <=> ADP + CDP (R00512, EC 2.7.4.25). Catalysed by CMP/dCMP kinase: OTEC02_10255.
- Cytidine <=> Cytosine. Cytidine + Orthophosphate <=> Cytosine + alpha-D-Ribose 1-phosphate (R02296, EC 2.4.2.2). Catalysed by purine/pyrimidine-nucleoside phosphorylase: OTEC02_17145.
- dUMP => dUDP. ATP + dUMP <=> ADP + dUDP (R02098, EC 2.7.4.9). Catalysed by dTMP kinase: OTEC02_04740.
- dUMP => Deoxyuridine. dUMP + H2O <=> Deoxyuridine + Orthophosphate (R02102, EC 3.1.3.5). Catalysed by 5'-nucleotidase: OTEC02_09455; 5'/3'-nucleotidase: OTEC02_05215.
- dCMP => Deoxycytidine. dCMP + H2O <=> Deoxycytidine + Orthophosphate (R01664, EC 3.1.3.5). Catalysed by 5'-nucleotidase: OTEC02_09455; 5'/3'-nucleotidase: OTEC02_05215.
- dCMP <=> dCDP. ATP + dCMP <=> ADP + dCDP (R01665, EC 2.7.4.25). Catalysed by CMP/dCMP kinase: OTEC02_10255.
- dCTP => dUTP. dCTP + H2O <=> dUTP + Ammonia (R02325, EC 3.5.4.13). Catalysed by dCTP deaminase: OTEC02_15015.
- dTMP => Thymidine. dTMP + H2O <=> Thymidine + Orthophosphate (R01569, EC 3.1.3.5). Catalysed by 5'-nucleotidase: OTEC02_09455; 5'/3'-nucleotidase: OTEC02_05215.
- Thymidine <=> Thymine. Thymidine + Orthophosphate <=> Thymine + 2-Deoxy-D-ribose 1-phosphate (R01570, EC 2.4.2.2). Catalysed by purine/pyrimidine-nucleoside phosphorylase: OTEC02_17145.
- dTTP => dTMP. dTTP + H2O <=> dTMP + Diphosphate (R11323, EC 3.6.1.9, 3.6.1.-). Catalysed by nucleoside triphosphate diphosphatase: OTEC02_15885; nucleoside triphosphate pyrophosphatase: OTEC02_03560.
- Adenosine <=> Adenine. Adenosine + Orthophosphate <=> Adenine + alpha-D-Ribose 1-phosphate (R01561, EC 2.4.2.1). Catalysed by purine-nucleoside/S-methyl-5'-thioadenosine phosphorylase / adenosine deaminase: OTEC02_14730; purine/pyrimidine-nucleoside phosphorylase: OTEC02_17145.
- Xanthine => Xanthosine 5'-phosphate. Xanthosine 5'-phosphate + Diphosphate <=> Xanthine + 5-Phospho-alpha-D-ribose 1-diphosphate (R02142, EC 2.4.2.22, 2.4.2.8). Catalysed by hypoxanthine phosphoribosyltransferase: OTEC02_18845; xanthine phosphoribosyltransferase: OTEC02_02350.
- Xanthosine 5'-phosphate => Xanthosine. Xanthosine 5'-phosphate + H2O <=> Xanthosine + Orthophosphate (R02719, EC 3.1.3.5). Catalysed by 5'-nucleotidase: OTEC02_09455; 5'/3'-nucleotidase: OTEC02_05215.
- Xanthosine <=> Xanthine. Xanthosine + Orthophosphate <=> Xanthine + alpha-D-Ribose 1-phosphate (R02297, EC 2.4.2.1). Catalysed by purine/pyrimidine-nucleoside phosphorylase: OTEC02_17145.
- ATP => AMP. ATP + H2O <=> AMP + Diphosphate (R00087, EC 3.6.1.9). Catalysed by nucleoside triphosphate diphosphatase: OTEC02_15885.
- GTP => GMP. GTP + H2O <=> GMP + Diphosphate (R00426, EC 3.6.1.9). Catalysed by nucleoside triphosphate diphosphatase: OTEC02_15885.
- UTP => UMP. UTP + H2O <=> UMP + Diphosphate (R00662, EC 3.6.1.9, 3.6.1.-). Catalysed by nucleoside triphosphate diphosphatase: OTEC02_15885; nucleoside triphosphate pyrophosphatase: OTEC02_03560.
- CTP => CMP. CTP + H2O <=> CMP + Diphosphate (R00515, EC 3.6.1.9, 3.6.1.-). Catalysed by nucleoside triphosphate diphosphatase: OTEC02_15885; nucleoside triphosphate pyrophosphatase: OTEC02_03560.
- XTP => Xanthosine 5'-phosphate. XTP + H2O <=> Xanthosine 5'-phosphate + Diphosphate (R02720, EC 3.6.1.66). Catalysed by XTP/dITP diphosphohydrolase: OTEC02_16405.
- dIDP <=> dITP. ATP + dIDP <=> ADP + dITP (R03530, EC 2.7.4.6). Catalysed by nucleoside-diphosphate kinase: OTEC02_16260.
- dITP => 2'-Deoxyinosine 5'-phosphate. dITP + H2O <=> 2'-Deoxyinosine 5'-phosphate + Diphosphate (R03531, EC 3.6.1.66). Catalysed by XTP/dITP diphosphohydrolase: OTEC02_16405.
- 2'-Deoxyinosine 5'-phosphate => Deoxyinosine. 2'-Deoxyinosine 5'-phosphate + H2O <=> Deoxyinosine + Orthophosphate (R12958, EC 3.1.3.5). Catalysed by 5'-nucleotidase: OTEC02_09455; 5'/3'-nucleotidase: OTEC02_05215.
- IDP <=> ITP. ATP + IDP <=> ADP + ITP (R00722, EC 2.7.4.6). Catalysed by nucleoside-diphosphate kinase: OTEC02_16260.
- dAMP <=> dADP. ATP + dAMP <=> ADP + dADP (R01547, EC 2.7.4.3). Catalysed by adenylate kinase: OTEC02_13765.
- dAMP => Deoxyadenosine. dAMP + H2O <=> Deoxyadenosine + Orthophosphate (R02088, EC 3.1.3.5). Catalysed by 5'-nucleotidase: OTEC02_09455; 5'/3'-nucleotidase: OTEC02_05215.
- Deoxyadenosine => Deoxyinosine. Deoxyadenosine + H2O <=> Deoxyinosine + Ammonia (R02556, EC 3.5.4.4). Catalysed by adenosine deaminase: OTEC02_15450.

## Modules complete in this genome
- Adenine ribonucleotide biosynthesis, IMP => ADP,ATP (M00049)
- Guanine ribonucleotide biosynthesis, IMP => GDP,GTP (M00050)
- Pyrimidine ribonucleotide biosynthesis, UMP => UDP/UTP,CDP/CTP (M00052)
- Deoxyribonucleotide biosynthesis, ADP/GDP/CDP/UDP => dATP/dGTP/dCTP/dUTP (M00053)
- Pyrimidine deoxyribonucleotide biosynthesis, UDP => dTTP (M00938)
- Guanine ribonucleotide degradation, GMP => Urate (M00959)
- Adenine ribonucleotide degradation, AMP => Urate (M00958)
